One subsystem of AGORA2 Streptococcus pneumoniae GA40028, a genome-scale metabolic model of Streptococcus pneumoniae GA40028, version 2.01: 9 reactions and 11 genes.

1. tRNA uracil 4-sulfurtransferase
   Adenylyl-[ThiS protein] + S-sulfanylcysteine-[IscS protein] + Nicotinamide adenine dinucleotide phosphate - reduced <=> AMP + HS-[IscS protein] + Nicotinamide adenine dinucleotide phosphate + Thiocarboxy-[ThiS protein]  (cytosol)
   Genes: 760803.3.1219_15.peg

2. thiazole phosphate synthesis
   ATP + L-cysteine + 1-deoxy-D-xylulose 5-phosphate + L-tyrosine => 4-Hydroxy-benzyl alcohol + 4-Methyl-5-(2-phosphoethyl)-thiazole + L-alanine + AMP + Carbon dioxide + Water + proton + Diphosphate  (cytosol)
   Genes: unknown genes and CN80_RS08900 and unknown genes
   MetaNetX MNXR69971

3. thiamine-phosphate diphosphorylase, EC 2.5.1.3
   2-Methyl-4-amino-5-hydroxymethylpyrimidine diphosphate + 4-Methyl-5-(2-phosphoethyl)-thiazole + proton => Diphosphate + Thiamin monophosphate  (cytosol)
   Genes: CN80_RS06595 or CN80_RS06560
   MetaNetX MNXR55960

4. Thiamine-phosphate diphosphorylase
   2-Methyl-4-amino-5-hydroxymethylpyrimidine diphosphate + 4-Methyl-5-[2-(phosphonooxy)ethyl]-1,3-thiazole-2-carboxylate + 2 proton <=> Carbon dioxide + Diphosphate + Thiamin monophosphate  (cytosol)
   Genes: 760803.3.601_5.peg or 760803.3.608_5.peg

5. Thiamin Pyrophosphokinase (Ec 2.7.6.2)
   ATP + Thiamin => AMP + proton + Thiamine diphosphate  (cytosol)
   KEGG R00619; MetaNetX MNXR104886

6. thiaminase, EC 3.5.99.2
   Water + Thiamin => 4-Amino-5-hydroxymethyl-2-methylpyrimidine + 4-Methyl-5-(2-hydroxyethyl)-thiazole + proton  (cytosol)
   Genes: CN80_RS06580
   MetaNetX MNXR5106

7. hydroxymethylpyrimidine kinase (ATP), EC 2.7.1.49
   4-Amino-5-hydroxymethyl-2-methylpyrimidine + ATP => 4-Amino-2-methyl-5-phosphomethylpyrimidine + ADP + proton  (cytosol)
   Genes: CN80_RS06600
   MetaNetX MNXR2985

8. phosphomethylpyrimidine kinase, EC 2.7.4.7
   4-Amino-2-methyl-5-phosphomethylpyrimidine + ATP => 2-Methyl-4-amino-5-hydroxymethylpyrimidine diphosphate + ADP  (cytosol)
   Genes: 760803.3.609_18.peg
   MetaNetX MNXR69768

9. hydroxyethylthiazole kinase, EC 2.7.1.50
   4-Methyl-5-(2-hydroxyethyl)-thiazole + ATP => 4-Methyl-5-(2-phosphoethyl)-thiazole + ADP + proton  (cytosol)
   Genes: CN80_RS06590 or CN80_RS06555
   MetaNetX MNXR2946

Subsystem: Thiamine metabolism